SRR9220403.asm1 (Gibbons-Lab/2021_microbiome_course_data): genome-scale metabolic model of an organism or community that the file does not name
File SRR9220403.asm1.xml.gz in the GitHub repository Gibbons-Lab/2021_microbiome_course_data.
Description: This model was built with CarveMe version 1.5.1

The model has 3924 reactions, 2168 metabolites and 1579 genes. Metabolites by compartment: cytosol 1252, periplasm 468, extracellular space 448.
The model file names no subsystems; reactions are grouped by the subsystem or pathway that their identifiers have in BiGG, VMH, KEGG or MetaCyc, so a group may be only a fragment of its pathway.

Subsystems (reactions, genes):
- Exchange and demand reactions: 445, 0
- Transport, Inner Membrane: 407, 330
- Transport, Outer Membrane Porin: 283, 12
- Transport: 222, 259
- Alternate Carbon Metabolism: 205, 236
- Cofactor and Prosthetic Group Biosynthesis: 164, 187
- Glycerophospholipid metabolism: 161, 30
- Nucleotide Salvage Pathway: 150, 117
- Fatty Acid Metabolism: 141, 16
- Inorganic Ion Transport and Metabolism: 105, 116
- Transport, Outer Membrane: 86, 27
- PHAs Metabolism: 73, 3
- Transport, extracellular: 64, 77
- Oxidative Phosphorylation: 60, 116
- Arginine and proline metabolism: 58, 53
- Membrane Lipid Metabolism: 57, 23
- Reactions with no subsystem: 55, 50
- Cell Envelope Biosynthesis: 53, 40
- Nucleotide Metabolism: 47, 18
- Amino Acid Metabolism: 44, 20
- Murein Recycling: 38, 47
- Glycolysis / Gluconeogenesis: 32, 63
- Methionine Metabolism: 32, 29
- Purine and Pyrimidine Biosynthesis: 31, 35
- Nitrogen metabolism: 25, 31
- Tyrosine, Tryptophan, and Phenylalanine Metabolism: 24, 37
- Transport, ABC system: 23, 28
- Valine, leucine, and isoleucine metabolism: 22, 30
- Cofactor and Prosthetic Group Metabolism: 22, 28
- Alternate Carbon and Nitrogen source, Amines and Polyamines Metabolism: 21, 14
- Cysteine Metabolism: 20, 40
- Pyruvate metabolism: 20, 41
- Citric Acid Cycle: 19, 40
- Amino acids and related molecules: 18, 18
- Transport, solvent extrusion: 18, 10
- Threonine and Lysine Metabolism: 18, 31
- Lysine metabolism: 17, 13
- Glycine and Serine Metabolism: 17, 30
- Folate Metabolism: 17, 21
- Carbohydrates and related molecules: 16, 13
- Pentose phosphate pathway: 15, 28
- Murein Biosynthesis: 15, 19
- Alternate Carbon and Nitrogen source, Dipeptide Metabolism: 14, 2
- Starch and sucrose metabolism: 14, 14
- Butanoate metabolism: 14, 19
- ATP-driven transport: 13, 17
- Histidine metabolism: 13, 14
- Valine, leucine and isoleucine degradation: 12, 17
- Energy Production and Conversion: 11, 9
- Purine metabolism: 11, 10
- Xenobiotic tolerance: 11, 4
- Aromatic Compounds Degradation, Toluene Pathway: 10, 1
- Carbohydrate Metabolism: 10, 8
- Alanine and Aspartate Metabolism: 10, 20
- Alternate Carbon and Nitrogen source, D Amino acids Metabolism: 9, 2
- 4 hydroxyphenylacetate catabolism: 9, 6
- Glutamate metabolism: 9, 21
- Fructose and mannose metabolism: 8, 15
- Methylglyoxal Metabolism: 8, 16
- Glycine, serine and threonine metabolism: 8, 15
- Lipid Metabolism: 8, 7
- Phenylalanine, tyrosine and tryptophan biosynthesis: 8, 9
- Aromatic Compound degradation: 8, 7
- Pyrimidine metabolism: 8, 7
- Phosphate and sulfur: 8, 3
- Anaplerotic Reactions: 8, 10
- Metabolite Repair: 8, 2
- Central Metabolism: 7, 12
- Lipids: 7, 12
- Fatty Acid Degradation: 7, 10
- Vitamins and Cofactor Biosynthesis: 7, 6
- Nucleotides: 7, 7
- Secondary transporters: 7, 10
- Energy Metabolism: 7, 15
- Fatty acid activation: 7, 6
- Iron uptake and metabolism: 7, 9
- Glyoxylate Metabolism: 6, 9
- Heavy Metal Tolerance: 6, 3
- Terpenoid backbone biosynthesis: 6, 4
- NAD Metabolism: 6, 7
- Polyprenyl Metabolism: 6, 4
- Nucleotides and nucleic acids: 5, 5
- Redox Metabolism: 5, 9
- PEP-dependent transporter: 5, 15
- Membrane bioenergetics: 5, 16
- Glyoxylate and dicarboxylate metabolism: 5, 10
- Folate biosynthesis: 5, 5
- Glycolysis: 4, 3
- Aromatic Acid Breakdown: 4, 7
- Lysine biosynthesis: 4, 2
- Propanoate metabolism: 4, 3
- Selenoamino acid metabolism: 4, 6
- TCA cycle: 4, 7
- Sulfur metabolism: 4, 5
- Galactose metabolism: 4, 3
- Fatty acid synthesis: 4, 7
- Xylan Metabolism: 4, 1
- penicillin breakdown: 3, 4
- Riboflavin metabolism: 3, 7
- Phosphonate and phosphinate metabolism: 3, 1
- Purine metabolism (De novo): 3, 4
- Glycerolipid metabolism: 3, 10
- Vitamin B12 and protoheme metabolism: 3, 2
- Nicotinate and nicotinamide metabolism: 3, 2
- Cell Envelope Biosynthesis, Cellulose Metabolism: 3, 5
- Transport of unknown mechanism: 3, 1
- Lysine degradation: 3, 4
- One carbon pool by folate: 3, 5
- Oxidoreduction of electron transfer metabolites: 3, 5
- Alternate Carbon source: 3, 4
- Glutathione metabolism: 3, 4
- Respiratory chain: 3, 11
- Inorganic polyphosphates metabolism: 3, 2
- Channel-type facilitator: 3, 10
- Cell Wall/Membrane/Envelope Metabolism: 3, 3
- Pantothenate and CoA biosynthesis: 2, 2
- Ubiquinone and other terpenoid-quinone biosynthesis: 2, 2
- Thiamine metabolism: 2, 2
- Coenzymes and prosthetic groups: 2, 2
- Stickland Reaction: 2, 2
- beta-Alanine metabolism: 2, 2
- Alternate Carbon and Nitrogen source, Ectoine Metabolism: 2, 2
- ROS Detoxification: 2, 4
- Glycerolipid Synthesis: 2, 2
- Other Amino Acid Metabolism: 2, 2
- Sulfite metabolism: 2, 4
- Putative Transporters: 2, 2
- Glucan Metabolism: 2, 1
- Tyrosine metabolism: 2, 2
- Mannitol Metabolism: 2, 1
- Nitrite metabolism: 2, 2
- Biomass and maintenance functions: 2, 2
- Tryptophan metabolism: 2, 5
- Gluconeogenesis: 2, 4
- Phenylalanine metabolism: 2, 1
- Aminosugar metabolism: 2, 4
- Alternate Carbon: 1, 1
- Alanine, aspartate and glutamate metabolism: 1, 2
- Aromatic Compounds Degradation, B Ketoadipate pathway: 1, 2
- Benzoate degradation: 1, 2
- Urea cycle and metabolism of amino groups: 1, 1
- Cofactor and Prosthetic Group Biosynthesis, Thiamine Metabolism: 1, 0
- PHB byosynthesis: 1, 1
- Aminosugars metabolism: 1, 1
- Amino acid metabolism: Valine, Leucine and Isoleucine biosynthesis: 1, 3
- Alternate Carbon, Butanediol Metabolism: 1, 2
- Vitamins & Cofactor Biosynthesis: 1, 0
- IMP Biosynthesis: 1, 2
- Ubiquinone Biosynthesis: 1, 1
- Cofactor and Prosthetic Group Biosynthesis, Pantothenate and CoA Biosynthesis: 1, 1
- Urea cycle/amino group metabolism: 1, 1
- ARG transport: 1, 1
- Other function: 1, 1
- Carbon metabolism: 1, 2
- UTP/CTP de novo Synthesis: 1, 1
- Alternate Carbon, Ascorbate and Aldarate Metabolism: 1, 1
- Pyrimidine catabolism: 1, 2
- Methionine Salvage: 1, 0
- Methane metabolism: 1, 11
- Photosynthesis: 1, 2
- Cholesterol metabolism: 1, 3
- Calvin cycle/Pentose phosphate pathway: 1, 1
- Hydrogen production: 1, 2
- Phenylacetyl-CoA pathway: 1, 1
- Teichoic acid biosynthesis: 1, 1
- Citrate cycle (TCA cycle): 1, 1
- Fatty acid elongation: 1, 8
- Laminarine Metabolism: 1, 1
- Cofactor and Prosthetic Group Biosynthesis, Terpenoid backbone biosynthesis: 1, 1
- Inositol phosphate metabolism: 1, 1
- 1 2 Propanediol Catabolism: 1, 2
- Inositol Metabolism: 1, 1
- Cofactor biosynthesis: Folate biosynthesis: 1, 1
- Other: 1, 0
- NO3 transport: 1, 2
- Porphyrin and chlorophyll metabolism: 1, 1
- Aromatic Compounds Degradation, Phenylacetyl CoA Catabolom: 1, 0
- Pyruvate metabolism/TCA Reactions: 1, 1
- Glyoxylate Biosynthesis: 1, 0
- Aromatic Compounds Degradation, Homogentisate pathway: 1, 0
- Phosphonate and phosphate metabolism: 1, 2
- CoA Biosynthesis: 1, 1
- Amino acid metabolism: Proline and Arginine metabolism: 1, 0
- Translation: 1, 2
- Vitamin B6 metabolism: 1, 2
- Raffinose Metabolism: 1, 0
- siderophore biosynthesis: 1, 1
- superoxide radicals degradation: 1, 1
- FUM transport: 1, 1
- Sulfur Cysteine and methionine metabolism: 1, 1
- UREA CYCLE: 1, 1

Biomass reaction Biomass reaction: 0.000223 10-Formyltetrahydrofolate + 0.513689 L-Alanine + 0.000223 S-Adenosyl-L-methionine + 0.295792 L-Arginine + 0.241055 L-Asparagine + 0.241055 L-Aspartate + 54.1248 ATP + 0.005205 Calcium + 0.005205 Chloride + 0.000576 Coenzyme A + 0.0001 Co2+ + 0.133508 CTP + 0.000709 Copper + 0.09158 L-Cysteine + 0.026166 DATP + 0.027017 DCTP + 0.027017 DGTP + 0.026166 DTTP + 0.000223 Flavin adenine dinucleotide oxidized + 0.006715 Fe2+ + 0.007808 Iron (Fe3+) + 0.26316 L-Glutamine + 0.26316 L-Glutamate + 0.612638 Glycine + 0.215096 GTP + 48.6015 H2O + 0.094738 L-Histidine + 0.290529 L-Isoleucine + 0.195193 Potassium + 0.450531 L-Leucine + 0.343161 L-Lysine + 0.153686 L-Methionine + 0.008675 Magnesium + 0.000223 5,10-Methylenetetrahydrofolate + 0.000691 Manganese + 0.0001 Menaquinol 8 + 0.001831 Nicotinamide adenine dinucleotide + 0.000447 Nicotinamide adenine dinucleotide phosphate + 0.185265 L-Phenylalanine + 0.221055 L-Proline + 0.000223 Pyridoxal 5'-phosphate + 0.000223 Riboflavin C17H20N4O6 + 0.215792 L-Serine + 0.004338 Sulfate + 0.000223 5,6,7,8-Tetrahydrofolate + 0.000223 Thiamine diphosphate + 0.253687 L-Threonine + 0.056843 L-Tryptophan + 0.137896 L-Tyrosine + 0.1 Undecaprenyl-diphospho-N-acetylmuramoyl-(N-acetylglucosamine)-L-ala-D-glu-meso-2,6-diaminopimeloyl-D-ala-D-ala + 0.144104 UTP + 0.423162 L-Valine + 0.000341 Zinc => 53.95 ADP + 53.95 H+ + 53.9457 Phosphate + 0.773903 Diphosphate